One subsystem of Path2Models BMID000000141502, a genome-scale metabolic model of Escherichia coli O139:H28 (strain E24377A / ETEC): 1 reaction and 1 gene.
The model assigns no subsystems; reactions are grouped by the KEGG pathway of their KEGG reaction, so a group may be only a fragment of its pathway. Arrows are two-way because the pipeline did not curate directions.

- H(+) + 4-hydroxybenzoate + hydroquinone ⇌ 4-Hydroxyphenyl-4-hydroxybenzoate + H2O in the intracellular. R09105 (EC 3.1.1.-), encoded by EcE24377A_0514.

Subsystem: Bisphenol degradation